Alanine, aspartate and glutamate metabolism in Halorhodospira halophila SL1
Subsystem of KBase model GCF_000015585.1, a genome-scale metabolic model of Halorhodospira halophila SL1. It holds 12 reactions and 17 genes.
The model file names no subsystems; reactions are grouped by the subsystem or pathway that their identifiers have in BiGG, VMH, KEGG or MetaCyc, so a group may be only a fragment of its pathway.

1. L-Aspartic acid:oxygen oxidoreductase (deaminating) (rxn00262_c0), EC 1.4.3.16, 1.4.3.2
   H2O + O2 + L-Aspartate => NH3 + H2O2 + Oxaloacetate  (cytosol)
   Genes: HHAL_RS00225

2. L-Aspartate:2-oxoglutarate aminotransferase (rxn00260_c0), EC 2.6.1.1
   2-Oxoglutarate + L-Aspartate <=> L-Glutamate + Oxaloacetate  (cytosol)
   Genes: HHAL_RS02760 and HHAL_RS09970

3. L-glutamine:D-fructose-6-phosphate isomerase (deaminating) (rxn00555_c0), EC 2.6.1.16
   L-Glutamine + D-fructose-6-phosphate <=> L-Glutamate + D-Glucosamine phosphate  (cytosol)
   Genes: HHAL_RS12260

4. (S)-1-pyrroline-5-carboxylate:NAD+ oxidoreductase (rxn00503_c0), EC 1.5.1.12
   2 H2O + NAD + 1-Pyrroline-5-carboxylate <=> NADH + L-Glutamate + H+  (cytosol)
   Genes: HHAL_RS02825

5. L-Glutamate:NAD+ oxidoreductase (deaminating) (rxn00182_c0), EC 1.4.1.2, 1.4.1.3, 1.4.1.4
   H2O + NAD + L-Glutamate <=> NADH + NH3 + 2-Oxoglutarate + H+  (cytosol)
   Genes: HHAL_RS05265

6. L-Glutamate:NADP+ oxidoreductase (deaminating) (rxn00184_c0), EC 1.4.1.3, 1.4.1.4
   H2O + NADP + L-Glutamate <=> NADPH + NH3 + 2-Oxoglutarate + H+  (cytosol)
   Genes: HHAL_RS00320

7. L-Glutamate:NADP+ oxidoreductase (transaminating) (rxn00085_c0), EC 1.4.1.13
   NADP + 2 L-Glutamate <=> NADPH + 2-Oxoglutarate + L-Glutamine + H+  (cytosol)
   Genes: HHAL_RS08140 and HHAL_RS05395 and HHAL_RS05425 and HHAL_RS08135 and HHAL_RS05390

8. L-Glutamine amidohydrolase (rxn00189_c0), EC 3.5.1.2, 3.5.1.38, 6.3.5.4
   H2O + L-Glutamine => NH3 + L-Glutamate  (cytosol)
   Genes: HHAL_RS11310

9. L-Glutamate:ammonia ligase (ADP-forming) (rxn00187_c0), EC 6.3.1.2
   ATP + NH3 + L-Glutamate => ADP + Phosphate + L-Glutamine + H+  (cytosol)
   Genes: HHAL_RS07955 and HHAL_RS06195

10. L-Citrulline:L-aspartate ligase (AMP-forming) (rxn01434_c0), EC 6.3.4.5
   ATP + L-Aspartate + Citrulline <=> PPi + AMP + 2 H+ + L-Argininosuccinate  (cytosol)
   Genes: HHAL_RS03730

11. 2-(Nomega-L-arginino)succinate arginine-lyase (fumarate-forming) (rxn00802_c0), EC 4.3.2.1
   L-Argininosuccinate <=> L-Arginine + Fumarate  (cytosol)
   Genes: HHAL_RS05230

12. L-Aspartate:ammonia ligase (AMP-forming) (rxn00340_c0), EC 6.3.1.1, 6.3.5.4
   ATP + NH3 + L-Aspartate => PPi + AMP + 2 H+ + L-Asparagine  (cytosol)